modelPP_PHO (edkerk/pcSecYeastSpecies): Reactions with no subsystem (part 41 of 129)
Organism: Komagataella phaffii GS115
18092 reactions and 849 genes.

7043. PAS_chr3_1110 Misfolding (PAS_chr3_1110_misfold_m)
   PAS_chr3_1110_folding => PAS_chr3_1110_misfolding  (mitochondrion)

7044. PAS_chr3_1110 Misfolding (PAS_chr3_1110_degradation_misfolding_m)
   PAS_chr3_1110_misfolding => PAS_chr3_1110_subunit  (mitochondrion)

7045. PAS_chr3_1111 folding into m (PAS_chr3_1111_folding_m)
   PAS_chr3_1111_peptide => PAS_chr3_1111_folding  (mitochondrion)

7046. PAS_chr3_1111 Misfolding (PAS_chr3_1111_misfold_m)
   PAS_chr3_1111_folding => PAS_chr3_1111_misfolding  (mitochondrion)

7047. PAS_chr3_1111 Misfolding (PAS_chr3_1111_degradation_misfolding_m)
   PAS_chr3_1111_misfolding => PAS_chr3_1111_subunit  (mitochondrion)

7048. PAS_chr3_1119 folding into m (PAS_chr3_1119_folding_m)
   PAS_chr3_1119_peptide => PAS_chr3_1119_folding  (mitochondrion)

7049. PAS_chr3_1119 Misfolding (PAS_chr3_1119_misfold_m)
   PAS_chr3_1119_folding => PAS_chr3_1119_misfolding  (mitochondrion)

7050. PAS_chr3_1119 Misfolding (PAS_chr3_1119_degradation_misfolding_m)
   PAS_chr3_1119_misfolding => PAS_chr3_1119_subunit  (mitochondrion)

7051. PAS_chr3_1127_degradation_misfolding_c
   PAS_chr3_1127_misfolding => PAS_chr3_1127_subunit  (cytoplasm)

7052. r_PAS_chr3_1127_subunit_degradation
   1313 H2O + 1313 ATP + PAS_chr3_1127_subunit => 1313 H+ + 1313 Phosphate + 43 L-Glutamine + 66 L-Glutamate + 1313 ADP + 15 L-Methionine + 93 L-Serine + 35 L-Alanine + 66 L-Aspartate + 44 Glycine + 54 L-Asparagine + 55 L-Arginine + 12 L-Tryptophan + 59 L-Phenylalanine + 79 L-Lysine + 33 L-Tyrosine + 68 L-Threonine + 14 L-Cysteine + 110 L-Leucine + 16 L-Histidine + 52 L-Valine + 38 L-Proline + 59 L-Isoleucine  (cytoplasm)

7053. PAS chr3 1127 M8 GLNG Golgi N linked glycosylation I sec Och1p complex (PAS_chr3_1127_GLNG_Golgi_N_linked_glycosylation_I_sec_Och1p_complex)
   GDP-D-mannose + PAS_chr3_1127_M8 => GDP + PAS_chr3_1127_M8_GNG_G1  (Golgi)

7054. PAS chr3 1127 M8 GLNG Golgi N linked glycosylation II sec MPOLI complex (PAS_chr3_1127_GLNG_Golgi_N_linked_glycosylation_II_sec_MPOLI_complex)
   1.8 GDP-D-mannose + PAS_chr3_1127_M8_GNG_G1 => 1.8 GDP + PAS_chr3_1127_M8_GNG_G2  (Golgi)

7055. PAS chr3 1127 M8 GLNG Golgi N linked glycosylation III sec MPoLII complex (PAS_chr3_1127_GLNG_Golgi_N_linked_glycosylation_III_sec_MPoLII_complex)
   6 GDP-D-mannose + PAS_chr3_1127_M8_GNG_G2 => 6 GDP + PAS_chr3_1127_M8_GNG_G3  (Golgi)

7056. PAS chr3 1127 M8 GLNG Golgi N linked glycosylation II sec Mnn2pA complex (PAS_chr3_1127_GLNG_Golgi_N_linked_glycosylation_II_sec_Mnn2pA_complex)
   0.2 GDP-D-mannose + PAS_chr3_1127_M8_GNG_G3 => 0.2 GDP + PAS_chr3_1127_M8_GNG_G4  (Golgi)

7057. PAS_chr3_1127_M8_GNG_G4 Mature (PAS_chr3_1127_Mature)
   PAS_chr3_1127_M8_GNG_G4 => PAS_chr3_1127_M8_GNG_G4_mature  (Golgi)

7058. PAS chr3 1127 M8 GLNG Golgi N linked glycosylation II sec Mnn2pB complex (PAS_chr3_1127_GLNG_Golgi_N_linked_glycosylation_II_sec_Mnn2pB_complex)
   0.2 GDP-D-mannose + PAS_chr3_1127_M8_GNG_G3 => 0.2 GDP + PAS_chr3_1127_M8_GNG_G4  (Golgi)

7059. PAS chr3 1127 M8 GLNG Golgi N linked glycosylation II sec Mnn2pC complex (PAS_chr3_1127_GLNG_Golgi_N_linked_glycosylation_II_sec_Mnn2pC_complex)
   0.2 GDP-D-mannose + PAS_chr3_1127_M8_GNG_G3 => 0.2 GDP + PAS_chr3_1127_M8_GNG_G4  (Golgi)

7060. PAS_chr3_1132 folding into m (PAS_chr3_1132_folding_m)
   PAS_chr3_1132_peptide => PAS_chr3_1132_folding  (mitochondrion)

7061. PAS_chr3_1132 Misfolding (PAS_chr3_1132_misfold_m)
   PAS_chr3_1132_folding => PAS_chr3_1132_misfolding  (mitochondrion)

7062. PAS_chr3_1132 Misfolding (PAS_chr3_1132_degradation_misfolding_m)
   PAS_chr3_1132_misfolding => PAS_chr3_1132_subunit  (mitochondrion)

7063. PAS_chr3_1133 folding into n (PAS_chr3_1133_folding_n)
   PAS_chr3_1133_peptide => PAS_chr3_1133_folding  (nucleus)

7064. PAS_chr3_1133 Misfolding (PAS_chr3_1133_misfold_n)
   PAS_chr3_1133_folding => PAS_chr3_1133_misfolding  (nucleus)

7065. PAS_chr3_1133 Misfolding (PAS_chr3_1133_degradation_misfolding_n)
   PAS_chr3_1133_misfolding => PAS_chr3_1133_subunit  (nucleus)

7066. PAS chr3 1142 ERAD misfold sec Kar2p complex (PAS_chr3_1142_misfold_ERAD_sec_Kar2p_complex)
   9 ATP + 9 H2O + PAS_chr3_1142 => 9 ADP + 9 Phosphate + 9 H+ + PAS_chr3_1142_misf  (endoplasmic reticulum)

7067. PAS_chr3_1142_ERAD2B
   PAS_chr3_1142_misf => PAS_chr3_1142_misf_G1  (endoplasmic reticulum)

7068. PAS_chr3_1142_ER no real function3 (PAS_chr3_1142_ERAD3B)
   PAS_chr3_1142_misf_G1 => PAS_chr3_1142_misf_G2  (endoplasmic reticulum)

7069. PAS_chr3_1142_ER no real function4 (PAS_chr3_1142_ERAD4B)
   PAS_chr3_1142_misf_G2 => PAS_chr3_1142_misf_G3  (endoplasmic reticulum)

7070. PAS chr3 1142 GPImisfoldII (PAS_chr3_1142_ERAD5B)
   PAS_chr3_1142_misf_G3 => PAS_chr3_1142_misf_G4  (endoplasmic reticulum)

7071. PAS chr3 1142 sec Ubc6p Ubc7p Hrd1p Hrd3p Der1p complex (PAS_chr3_1142_ERADM_sec_Ubc6p_Ubc7p_Hrd1p_Hrd3p_Der1p_complex)
   PAS_chr3_1142_misf_G4 => PAS_chr3_1142_misf_G5  (endoplasmic reticulum)

7072. PAS_chr3_1142_ERADM2_sec_Ubc6p_Ubc7p_Doa10p_complex
   PAS_chr3_1142_misf_G4 => PAS_chr3_1142_misf_G5  (endoplasmic reticulum)

7073. PAS_chr3_1142_cycle_accumulation
   PAS_chr3_1142_misf => PAS_chr3_1142_misf2  (endoplasmic reticulum)

7074. PAS chr3 1142 cycle accumulation sec acc kar2p complex (PAS_chr3_1142_cycle_accumulation_sec_acc_Kar2p_complex)
   90 ATP + 90 H2O + PAS_chr3_1142_misf2 => 90 ADP + 90 Phosphate + 90 H+ + PAS_chr3_1142_misfolding_acc  (endoplasmic reticulum)

7075. PAS chr3 1142 ERAD sec Dsk2p Rad23p Uba1p complex (PAS_chr3_1142_ERAD7C_sec_Dsk2p_Rad23p_Uba1p_complex)
   PAS_chr3_1142_misf_G6 => PAS_chr3_1142_misfolding  (cytoplasm)

7076. PAS_chr3_1142_degradation_misfolding_c
   PAS_chr3_1142_misfolding => PAS_chr3_1142_subunit  (cytoplasm)

7077. r_PAS_chr3_1142_subunit_degradation
   425 H2O + 425 ATP + PAS_chr3_1142_subunit => 425 H+ + 425 Phosphate + 19 L-Glutamine + 14 L-Glutamate + 425 ADP + 6 L-Methionine + 31 L-Serine + 14 L-Alanine + 13 L-Aspartate + 20 Glycine + 14 L-Asparagine + 12 L-Arginine + 2 L-Tryptophan + 26 L-Phenylalanine + 12 L-Lysine + 18 L-Tyrosine + 13 L-Threonine + 7 L-Cysteine + 34 L-Leucine + 5 L-Histidine + 22 L-Valine + 15 L-Proline + 31 L-Isoleucine  (cytoplasm)

7078. PAS_chr3_1142_COPII_TransM_ERGL1B_sec_Sec12p_Sar1p_Sec23p_Sec24p_Bet1p_Bos1p_complex Pre budding complex forming for soluble proteins (PAS_chr3_1142_COPII_TransM_ERGL1B_sec_Sec12p_Sar1p_Sec23p_Sec24p_Bet1p_Bos1p_complex)
   H2O + GTP + PAS_chr3_1142 => Phosphate + H+ + GDP + PAS_chr3_1142_COP_coated  (endoplasmic reticulum)

7079. PAS_chr3_1142_COPII_TransM_ERGL1B_sec_Sec12p_Sar1p_Shl23p_Lst1p_Bet1p_Bos1p_complex Pre budding complex forming for soluble proteins (PAS_chr3_1142_COPII_TransM_ERGL1B_sec_Sec12p_Sar1p_Shl23p_Lst1p_Bet1p_Bos1p_complex)
   H2O + GTP + PAS_chr3_1142 => Phosphate + H+ + GDP + PAS_chr3_1142_COP_coated  (endoplasmic reticulum)

7080. PAS_chr3_1142 Mature (PAS_chr3_1142_Mature)
   PAS_chr3_1142 => PAS_chr3_1142_mature  (Golgi)

7081. PAS chr3 1162 ERAD misfold sec Kar2p complex (PAS_chr3_1162_misfold_ERAD_sec_Kar2p_complex)
   10 ATP + 10 H2O + PAS_chr3_1162 => 10 ADP + 10 Phosphate + 10 H+ + PAS_chr3_1162_misf  (endoplasmic reticulum)

7082. PAS_chr3_1162_ERAD2B
   PAS_chr3_1162_misf => PAS_chr3_1162_misf_G1  (endoplasmic reticulum)

7083. PAS_chr3_1162_ER no real function3 (PAS_chr3_1162_ERAD3B)
   PAS_chr3_1162_misf_G1 => PAS_chr3_1162_misf_G2  (endoplasmic reticulum)

7084. PAS_chr3_1162_ER no real function4 (PAS_chr3_1162_ERAD4B)
   PAS_chr3_1162_misf_G2 => PAS_chr3_1162_misf_G3  (endoplasmic reticulum)

7085. PAS chr3 1162 GPImisfoldII (PAS_chr3_1162_ERAD5B)
   PAS_chr3_1162_misf_G3 => PAS_chr3_1162_misf_G4  (endoplasmic reticulum)

7086. PAS_chr3_1162_Survaliancecplx formation of misfoled protein_Yos9p_Hrd3p_Hrd1p_Usa1p_Der1p (PAS_chr3_1162_ERADL_sec_Ubc6p_Ubc7p_Yos9p_Hrd1p_Hrd3p_Der1p_Usa1p_complex)
   PAS_chr3_1162_misf_G4 => PAS_chr3_1162_misf_G5  (endoplasmic reticulum)

7087. PAS_chr3_1162_cycle_accumulation
   PAS_chr3_1162_misf => PAS_chr3_1162_misf2  (endoplasmic reticulum)

7088. PAS chr3 1162 cycle accumulation sec acc kar2p complex (PAS_chr3_1162_cycle_accumulation_sec_acc_Kar2p_complex)
   100 ATP + 100 H2O + PAS_chr3_1162_misf2 => 100 ADP + 100 Phosphate + 100 H+ + PAS_chr3_1162_misfolding_acc  (endoplasmic reticulum)

7089. PAS chr3 1162 ERAD sec Dsk2p Rad23p Uba1p complex (PAS_chr3_1162_ERAD7C_sec_Dsk2p_Rad23p_Uba1p_complex)
   PAS_chr3_1162_misf_G6 => PAS_chr3_1162_misfolding  (cytoplasm)

7090. PAS_chr3_1162_degradation_misfolding_c
   PAS_chr3_1162_misfolding => PAS_chr3_1162_subunit  (cytoplasm)

7091. r_PAS_chr3_1162_subunit_degradation
   496 H2O + 496 ATP + PAS_chr3_1162_subunit => 496 H+ + 496 Phosphate + 5 L-Glutamine + 27 L-Glutamate + 496 ADP + 10 L-Methionine + 38 L-Serine + 21 L-Alanine + 30 L-Aspartate + 22 Glycine + 15 L-Asparagine + 19 L-Arginine + 12 L-Tryptophan + 31 L-Phenylalanine + 27 L-Lysine + 19 L-Tyrosine + 19 L-Threonine + 7 L-Cysteine + 23 L-Leucine + 12 L-Histidine + 17 L-Valine + 15 L-Proline + 14 L-Isoleucine  (cytoplasm)

7092. PAS_chr3_1162_COPII_TransM_ERGL1B_sec_Sec12p_Sar1p_Sec23p_Sec24p_Bet1p_Bos1p_complex Pre budding complex forming for soluble proteins (PAS_chr3_1162_COPII_TransM_ERGL1B_sec_Sec12p_Sar1p_Sec23p_Sec24p_Bet1p_Bos1p_complex)
   H2O + GTP + PAS_chr3_1162 => Phosphate + H+ + GDP + PAS_chr3_1162_COP_coated  (endoplasmic reticulum)

7093. PAS_chr3_1162_COPII_TransM_ERGL1B_sec_Sec12p_Sar1p_Shl23p_Lst1p_Bet1p_Bos1p_complex Pre budding complex forming for soluble proteins (PAS_chr3_1162_COPII_TransM_ERGL1B_sec_Sec12p_Sar1p_Shl23p_Lst1p_Bet1p_Bos1p_complex)
   H2O + GTP + PAS_chr3_1162 => Phosphate + H+ + GDP + PAS_chr3_1162_COP_coated  (endoplasmic reticulum)

7094. PAS_chr3_1162 Mature (PAS_chr3_1162_Mature)
   PAS_chr3_1162 => PAS_chr3_1162_mature  (Golgi)

7095. PAS_chr3_1188 folding into m (PAS_chr3_1188_folding_m)
   PAS_chr3_1188_peptide => PAS_chr3_1188_folding  (mitochondrion)

7096. PAS_chr3_1188 Misfolding (PAS_chr3_1188_misfold_m)
   PAS_chr3_1188_folding => PAS_chr3_1188_misfolding  (mitochondrion)

7097. PAS_chr3_1188 Misfolding (PAS_chr3_1188_degradation_misfolding_m)
   PAS_chr3_1188_misfolding => PAS_chr3_1188_subunit  (mitochondrion)

7098. PAS_chr3_1199 folding into m (PAS_chr3_1199_folding_m)
   PAS_chr3_1199_peptide => PAS_chr3_1199_folding  (mitochondrion)

7099. PAS_chr3_1199 Misfolding (PAS_chr3_1199_misfold_m)
   PAS_chr3_1199_folding => PAS_chr3_1199_misfolding  (mitochondrion)

7100. PAS_chr3_1199 Misfolding (PAS_chr3_1199_degradation_misfolding_m)
   PAS_chr3_1199_misfolding => PAS_chr3_1199_subunit  (mitochondrion)

7101. PAS chr3 1201 ERAD misfold sec Kar2p complex (PAS_chr3_1201_misfold_ERAD_sec_Kar2p_complex)
   14 ATP + 14 H2O + PAS_chr3_1201 => 14 ADP + 14 Phosphate + 14 H+ + PAS_chr3_1201_misf  (endoplasmic reticulum)

7102. PAS_chr3_1201_ERAD2B
   PAS_chr3_1201_misf => PAS_chr3_1201_misf_G1  (endoplasmic reticulum)

7103. PAS_chr3_1201_ER no real function3 (PAS_chr3_1201_ERAD3B)
   PAS_chr3_1201_misf_G1 => PAS_chr3_1201_misf_G2  (endoplasmic reticulum)

7104. PAS_chr3_1201_ER no real function4 (PAS_chr3_1201_ERAD4B)
   PAS_chr3_1201_misf_G2 => PAS_chr3_1201_misf_G3  (endoplasmic reticulum)

7105. PAS chr3 1201 GPImisfoldII (PAS_chr3_1201_ERAD5B)
   PAS_chr3_1201_misf_G3 => PAS_chr3_1201_misf_G4  (endoplasmic reticulum)

7106. PAS_chr3_1201_Survaliancecplx formation of misfoled protein_Yos9p_Hrd3p_Hrd1p_Usa1p_Der1p (PAS_chr3_1201_ERADL_sec_Ubc6p_Ubc7p_Yos9p_Hrd1p_Hrd3p_Der1p_Usa1p_complex)
   PAS_chr3_1201_misf_G4 => PAS_chr3_1201_misf_G5  (endoplasmic reticulum)

7107. PAS_chr3_1201_cycle_accumulation
   PAS_chr3_1201_misf => PAS_chr3_1201_misf2  (endoplasmic reticulum)

7108. PAS chr3 1201 cycle accumulation sec acc kar2p complex (PAS_chr3_1201_cycle_accumulation_sec_acc_Kar2p_complex)
   140 ATP + 140 H2O + PAS_chr3_1201_misf2 => 140 ADP + 140 Phosphate + 140 H+ + PAS_chr3_1201_misfolding_acc  (endoplasmic reticulum)

7109. PAS chr3 1201 ERAD sec Dsk2p Rad23p Uba1p complex (PAS_chr3_1201_ERAD7C_sec_Dsk2p_Rad23p_Uba1p_complex)
   PAS_chr3_1201_misf_G6 => PAS_chr3_1201_misfolding  (cytoplasm)

7110. PAS_chr3_1201_degradation_misfolding_c
   PAS_chr3_1201_misfolding => PAS_chr3_1201_subunit  (cytoplasm)

7111. r_PAS_chr3_1201_subunit_degradation
   690 H2O + 690 ATP + PAS_chr3_1201_subunit => 690 H+ + 690 Phosphate + 15 L-Glutamine + 15 L-Glutamate + 690 ADP + 14 L-Methionine + 52 L-Serine + 31 L-Alanine + 13 L-Aspartate + 42 Glycine + 20 L-Asparagine + 12 L-Arginine + 6 L-Tryptophan + 34 L-Phenylalanine + 25 L-Lysine + 15 L-Tyrosine + 33 L-Threonine + 9 L-Cysteine + 68 L-Leucine + 2 L-Histidine + 49 L-Valine + 23 L-Proline + 54 L-Isoleucine  (cytoplasm)

7112. PAS_chr3_1201_COPII_TransM_ERGL1B_sec_Sec12p_Sar1p_Sec23p_Sec24p_Bet1p_Bos1p_complex Pre budding complex forming for soluble proteins (PAS_chr3_1201_COPII_TransM_ERGL1B_sec_Sec12p_Sar1p_Sec23p_Sec24p_Bet1p_Bos1p_complex)
   H2O + GTP + PAS_chr3_1201 => Phosphate + H+ + GDP + PAS_chr3_1201_COP_coated  (endoplasmic reticulum)

7113. PAS_chr3_1201_COPII_TransM_ERGL1B_sec_Sec12p_Sar1p_Shl23p_Lst1p_Bet1p_Bos1p_complex Pre budding complex forming for soluble proteins (PAS_chr3_1201_COPII_TransM_ERGL1B_sec_Sec12p_Sar1p_Shl23p_Lst1p_Bet1p_Bos1p_complex)
   H2O + GTP + PAS_chr3_1201 => Phosphate + H+ + GDP + PAS_chr3_1201_COP_coated  (endoplasmic reticulum)

7114. PAS_chr3_1201 Mature (PAS_chr3_1201_Mature)
   PAS_chr3_1201 => PAS_chr3_1201_mature  (Golgi)

7115. PAS chr3 1236 GPI G6 ERAD sec Dsk2p Rad23p Uba1p complex (PAS_chr3_1236_ERAD7C_sec_Dsk2p_Rad23p_Uba1p_complex)
   PAS_chr3_1236_GPI_G6_misf_G6 => PAS_chr3_1236_misfolding  (cytoplasm)

7116. PAS_chr3_1236_degradation_misfolding_c
   PAS_chr3_1236_misfolding => PAS_chr3_1236_subunit  (cytoplasm)

7117. r_PAS_chr3_1236_subunit_degradation
   228 H2O + 228 ATP + PAS_chr3_1236_subunit => 228 H+ + 228 Phosphate + 2 L-Glutamine + 5 L-Glutamate + 228 ADP + 4 L-Methionine + 16 L-Serine + 20 L-Alanine + 4 L-Aspartate + 22 Glycine + 9 L-Asparagine + L-Arginine + 3 L-Tryptophan + 12 L-Phenylalanine + 6 L-Lysine + 4 L-Tyrosine + 9 L-Threonine + 3 L-Cysteine + 18 L-Leucine + 16 L-Valine + 3 L-Proline + 20 L-Isoleucine  (cytoplasm)

7118. PAS_chr3_1236_GPI_G6 Mature (PAS_chr3_1236_Mature)
   PAS_chr3_1236_GPI_G6 => PAS_chr3_1236_GPI_G6_mature  (Golgi)

7119. PAS chr3 1250 ERAD misfold sec Kar2p complex (PAS_chr3_1250_misfold_ERAD_sec_Kar2p_complex)
   9 ATP + 9 H2O + PAS_chr3_1250 => 9 ADP + 9 Phosphate + 9 H+ + PAS_chr3_1250_misf  (endoplasmic reticulum)

7120. PAS_chr3_1250_ERAD2B
   PAS_chr3_1250_misf => PAS_chr3_1250_misf_G1  (endoplasmic reticulum)

7121. PAS_chr3_1250_ER no real function3 (PAS_chr3_1250_ERAD3B)
   PAS_chr3_1250_misf_G1 => PAS_chr3_1250_misf_G2  (endoplasmic reticulum)

7122. PAS_chr3_1250_ER no real function4 (PAS_chr3_1250_ERAD4B)
   PAS_chr3_1250_misf_G2 => PAS_chr3_1250_misf_G3  (endoplasmic reticulum)

7123. PAS chr3 1250 GPImisfoldII (PAS_chr3_1250_ERAD5B)
   PAS_chr3_1250_misf_G3 => PAS_chr3_1250_misf_G4  (endoplasmic reticulum)

7124. PAS chr3 1250 sec Ubc6p Ubc7p Hrd1p Hrd3p Der1p complex (PAS_chr3_1250_ERADM_sec_Ubc6p_Ubc7p_Hrd1p_Hrd3p_Der1p_complex)
   PAS_chr3_1250_misf_G4 => PAS_chr3_1250_misf_G5  (endoplasmic reticulum)

7125. PAS_chr3_1250_ERADM2_sec_Ubc6p_Ubc7p_Doa10p_complex
   PAS_chr3_1250_misf_G4 => PAS_chr3_1250_misf_G5  (endoplasmic reticulum)

7126. PAS_chr3_1250_cycle_accumulation
   PAS_chr3_1250_misf => PAS_chr3_1250_misf2  (endoplasmic reticulum)

7127. PAS chr3 1250 cycle accumulation sec acc kar2p complex (PAS_chr3_1250_cycle_accumulation_sec_acc_Kar2p_complex)
   90 ATP + 90 H2O + PAS_chr3_1250_misf2 => 90 ADP + 90 Phosphate + 90 H+ + PAS_chr3_1250_misfolding_acc  (endoplasmic reticulum)

7128. PAS chr3 1250 ERAD sec Dsk2p Rad23p Uba1p complex (PAS_chr3_1250_ERAD7C_sec_Dsk2p_Rad23p_Uba1p_complex)
   PAS_chr3_1250_misf_G6 => PAS_chr3_1250_misfolding  (cytoplasm)

7129. PAS_chr3_1250_degradation_misfolding_c
   PAS_chr3_1250_misfolding => PAS_chr3_1250_subunit  (cytoplasm)

7130. r_PAS_chr3_1250_subunit_degradation
   470 H2O + 470 ATP + PAS_chr3_1250_subunit => 470 H+ + 470 Phosphate + 16 L-Glutamine + 10 L-Glutamate + 470 ADP + 10 L-Methionine + 30 L-Serine + 23 L-Alanine + 10 L-Aspartate + 14 Glycine + 18 L-Asparagine + 9 L-Arginine + 7 L-Tryptophan + 44 L-Phenylalanine + 23 L-Lysine + 14 L-Tyrosine + 14 L-Threonine + 6 L-Cysteine + 40 L-Leucine + 8 L-Histidine + 22 L-Valine + 18 L-Proline + 27 L-Isoleucine  (cytoplasm)

7131. PAS_chr3_1250_COPII_TransM_ERGL1B_sec_Sec12p_Sar1p_Sec23p_Sec24p_Bet1p_Bos1p_complex Pre budding complex forming for soluble proteins (PAS_chr3_1250_COPII_TransM_ERGL1B_sec_Sec12p_Sar1p_Sec23p_Sec24p_Bet1p_Bos1p_complex)
   H2O + GTP + PAS_chr3_1250 => Phosphate + H+ + GDP + PAS_chr3_1250_COP_coated  (endoplasmic reticulum)

7132. PAS_chr3_1250_COPII_TransM_ERGL1B_sec_Sec12p_Sar1p_Shl23p_Lst1p_Bet1p_Bos1p_complex Pre budding complex forming for soluble proteins (PAS_chr3_1250_COPII_TransM_ERGL1B_sec_Sec12p_Sar1p_Shl23p_Lst1p_Bet1p_Bos1p_complex)
   H2O + GTP + PAS_chr3_1250 => Phosphate + H+ + GDP + PAS_chr3_1250_COP_coated  (endoplasmic reticulum)

7133. PAS_chr3_1250 Mature (PAS_chr3_1250_Mature)
   PAS_chr3_1250 => PAS_chr3_1250_mature  (Golgi)

7134. PAS_chr4_0005_degradation_misfolding_c
   PAS_chr4_0005_misfolding => PAS_chr4_0005_subunit  (cytoplasm)

7135. r_PAS_chr4_0005_subunit_degradation
   1032 H2O + 1032 ATP + PAS_chr4_0005_subunit => 1032 H+ + 1032 Phosphate + 27 L-Glutamine + 26 L-Glutamate + 1032 ADP + 14 L-Methionine + 49 L-Serine + 49 L-Alanine + 30 L-Aspartate + 51 Glycine + 42 L-Asparagine + 27 L-Arginine + 28 L-Tryptophan + 67 L-Phenylalanine + 31 L-Lysine + 40 L-Tyrosine + 57 L-Threonine + 7 L-Cysteine + 73 L-Leucine + 12 L-Histidine + 60 L-Valine + 41 L-Proline + 64 L-Isoleucine  (cytoplasm)

7136. PAS chr4 0005 M8 GLNG Golgi N linked glycosylation I sec Och1p complex (PAS_chr4_0005_GLNG_Golgi_N_linked_glycosylation_I_sec_Och1p_complex)
   2 GDP-D-mannose + PAS_chr4_0005_M8 => 2 GDP + PAS_chr4_0005_M8_GNG_G1  (Golgi)

7137. PAS chr4 0005 M8 GLNG Golgi N linked glycosylation II sec MPOLI complex (PAS_chr4_0005_GLNG_Golgi_N_linked_glycosylation_II_sec_MPOLI_complex)
   3.6 GDP-D-mannose + PAS_chr4_0005_M8_GNG_G1 => 3.6 GDP + PAS_chr4_0005_M8_GNG_G2  (Golgi)

7138. PAS chr4 0005 M8 GLNG Golgi N linked glycosylation III sec MPoLII complex (PAS_chr4_0005_GLNG_Golgi_N_linked_glycosylation_III_sec_MPoLII_complex)
   12 GDP-D-mannose + PAS_chr4_0005_M8_GNG_G2 => 12 GDP + PAS_chr4_0005_M8_GNG_G3  (Golgi)

7139. PAS chr4 0005 M8 GLNG Golgi N linked glycosylation II sec Mnn2pA complex (PAS_chr4_0005_GLNG_Golgi_N_linked_glycosylation_II_sec_Mnn2pA_complex)
   0.4 GDP-D-mannose + PAS_chr4_0005_M8_GNG_G3 => 0.4 GDP + PAS_chr4_0005_M8_GNG_G4  (Golgi)

7140. PAS_chr4_0005_M8_GNG_G4 Mature (PAS_chr4_0005_Mature)
   PAS_chr4_0005_M8_GNG_G4 => PAS_chr4_0005_M8_GNG_G4_mature  (Golgi)

7141. PAS chr4 0005 M8 GLNG Golgi N linked glycosylation II sec Mnn2pB complex (PAS_chr4_0005_GLNG_Golgi_N_linked_glycosylation_II_sec_Mnn2pB_complex)
   0.4 GDP-D-mannose + PAS_chr4_0005_M8_GNG_G3 => 0.4 GDP + PAS_chr4_0005_M8_GNG_G4  (Golgi)

7142. PAS chr4 0005 M8 GLNG Golgi N linked glycosylation II sec Mnn2pC complex (PAS_chr4_0005_GLNG_Golgi_N_linked_glycosylation_II_sec_Mnn2pC_complex)
   0.4 GDP-D-mannose + PAS_chr4_0005_M8_GNG_G3 => 0.4 GDP + PAS_chr4_0005_M8_GNG_G4  (Golgi)

7143. PAS_chr4_0008_degradation_misfolding_c
   PAS_chr4_0008_misfolding => PAS_chr4_0008_subunit  (cytoplasm)

7144. r_PAS_chr4_0008_subunit_degradation
   657 H2O + 657 ATP + PAS_chr4_0008_subunit => 657 H+ + 657 Phosphate + 18 L-Glutamine + 28 L-Glutamate + 657 ADP + 11 L-Methionine + 37 L-Serine + 25 L-Alanine + 24 L-Aspartate + 31 Glycine + 23 L-Asparagine + 25 L-Arginine + 21 L-Tryptophan + 26 L-Phenylalanine + 20 L-Lysine + 12 L-Tyrosine + 32 L-Threonine + 9 L-Cysteine + 41 L-Leucine + 12 L-Histidine + 41 L-Valine + 18 L-Proline + 53 L-Isoleucine  (cytoplasm)

7145. PAS chr4 0008 M8 GLNG Golgi N linked glycosylation I sec Och1p complex (PAS_chr4_0008_GLNG_Golgi_N_linked_glycosylation_I_sec_Och1p_complex)
   GDP-D-mannose + PAS_chr4_0008_M8 => GDP + PAS_chr4_0008_M8_GNG_G1  (Golgi)

7146. PAS chr4 0008 M8 GLNG Golgi N linked glycosylation II sec MPOLI complex (PAS_chr4_0008_GLNG_Golgi_N_linked_glycosylation_II_sec_MPOLI_complex)
   1.8 GDP-D-mannose + PAS_chr4_0008_M8_GNG_G1 => 1.8 GDP + PAS_chr4_0008_M8_GNG_G2  (Golgi)

7147. PAS chr4 0008 M8 GLNG Golgi N linked glycosylation III sec MPoLII complex (PAS_chr4_0008_GLNG_Golgi_N_linked_glycosylation_III_sec_MPoLII_complex)
   6 GDP-D-mannose + PAS_chr4_0008_M8_GNG_G2 => 6 GDP + PAS_chr4_0008_M8_GNG_G3  (Golgi)

7148. PAS chr4 0008 M8 GLNG Golgi N linked glycosylation II sec Mnn2pA complex (PAS_chr4_0008_GLNG_Golgi_N_linked_glycosylation_II_sec_Mnn2pA_complex)
   0.2 GDP-D-mannose + PAS_chr4_0008_M8_GNG_G3 => 0.2 GDP + PAS_chr4_0008_M8_GNG_G4  (Golgi)

7149. PAS_chr4_0008_M8_GNG_G4 Mature (PAS_chr4_0008_Mature)
   PAS_chr4_0008_M8_GNG_G4 => PAS_chr4_0008_M8_GNG_G4_mature  (Golgi)

7150. PAS chr4 0008 M8 GLNG Golgi N linked glycosylation II sec Mnn2pB complex (PAS_chr4_0008_GLNG_Golgi_N_linked_glycosylation_II_sec_Mnn2pB_complex)
   0.2 GDP-D-mannose + PAS_chr4_0008_M8_GNG_G3 => 0.2 GDP + PAS_chr4_0008_M8_GNG_G4  (Golgi)

7151. PAS chr4 0008 M8 GLNG Golgi N linked glycosylation II sec Mnn2pC complex (PAS_chr4_0008_GLNG_Golgi_N_linked_glycosylation_II_sec_Mnn2pC_complex)
   0.2 GDP-D-mannose + PAS_chr4_0008_M8_GNG_G3 => 0.2 GDP + PAS_chr4_0008_M8_GNG_G4  (Golgi)

7152. PAS_chr4_0011 folding into vm (PAS_chr4_0011_folding_vm)
   PAS_chr4_0011_peptide => PAS_chr4_0011_folding  (vacuolar membrane)

7153. PAS_chr4_0011 Misfolding (PAS_chr4_0011_misfold_vm)
   PAS_chr4_0011_folding => PAS_chr4_0011_misfolding  (vacuolar membrane)

7154. PAS_chr4_0011 Misfolding (PAS_chr4_0011_degradation_misfolding_vm)
   PAS_chr4_0011_misfolding => PAS_chr4_0011_subunit  (vacuolar membrane)

7155. PAS_chr4_0018 folding into m (PAS_chr4_0018_folding_m)
   PAS_chr4_0018_peptide => PAS_chr4_0018_folding  (mitochondrion)

7156. PAS_chr4_0018 Misfolding (PAS_chr4_0018_misfold_m)
   PAS_chr4_0018_folding => PAS_chr4_0018_misfolding  (mitochondrion)

7157. PAS_chr4_0018 Misfolding (PAS_chr4_0018_degradation_misfolding_m)
   PAS_chr4_0018_misfolding => PAS_chr4_0018_subunit  (mitochondrion)

7158. PAS_chr4_0021_degradation_misfolding_c
   PAS_chr4_0021_misfolding => PAS_chr4_0021_subunit  (cytoplasm)

7159. r_PAS_chr4_0021_subunit_degradation
   672 H2O + 672 ATP + PAS_chr4_0021_subunit => 672 H+ + 672 Phosphate + 14 L-Glutamine + 39 L-Glutamate + 672 ADP + 9 L-Methionine + 49 L-Serine + 25 L-Alanine + 28 L-Aspartate + 45 Glycine + 20 L-Asparagine + 12 L-Arginine + 5 L-Tryptophan + 21 L-Phenylalanine + 36 L-Lysine + 17 L-Tyrosine + 35 L-Threonine + 11 L-Cysteine + 53 L-Leucine + 10 L-Histidine + 38 L-Valine + 31 L-Proline + 20 L-Isoleucine  (cytoplasm)

7160. PAS chr4 0021 M8 GLNG Golgi N linked glycosylation I sec Och1p complex (PAS_chr4_0021_GLNG_Golgi_N_linked_glycosylation_I_sec_Och1p_complex)
   GDP-D-mannose + PAS_chr4_0021_M8 => GDP + PAS_chr4_0021_M8_GNG_G1  (Golgi)

7161. PAS chr4 0021 M8 GLNG Golgi N linked glycosylation II sec MPOLI complex (PAS_chr4_0021_GLNG_Golgi_N_linked_glycosylation_II_sec_MPOLI_complex)
   1.8 GDP-D-mannose + PAS_chr4_0021_M8_GNG_G1 => 1.8 GDP + PAS_chr4_0021_M8_GNG_G2  (Golgi)

7162. PAS chr4 0021 M8 GLNG Golgi N linked glycosylation III sec MPoLII complex (PAS_chr4_0021_GLNG_Golgi_N_linked_glycosylation_III_sec_MPoLII_complex)
   6 GDP-D-mannose + PAS_chr4_0021_M8_GNG_G2 => 6 GDP + PAS_chr4_0021_M8_GNG_G3  (Golgi)

7163. PAS chr4 0021 M8 GLNG Golgi N linked glycosylation II sec Mnn2pA complex (PAS_chr4_0021_GLNG_Golgi_N_linked_glycosylation_II_sec_Mnn2pA_complex)
   0.2 GDP-D-mannose + PAS_chr4_0021_M8_GNG_G3 => 0.2 GDP + PAS_chr4_0021_M8_GNG_G4  (Golgi)

7164. PAS_chr4_0021_M8_GNG_G4 Mature (PAS_chr4_0021_Mature)
   PAS_chr4_0021_M8_GNG_G4 => PAS_chr4_0021_M8_GNG_G4_mature  (Golgi)

7165. PAS chr4 0021 M8 GLNG Golgi N linked glycosylation II sec Mnn2pB complex (PAS_chr4_0021_GLNG_Golgi_N_linked_glycosylation_II_sec_Mnn2pB_complex)
   0.2 GDP-D-mannose + PAS_chr4_0021_M8_GNG_G3 => 0.2 GDP + PAS_chr4_0021_M8_GNG_G4  (Golgi)

7166. PAS chr4 0021 M8 GLNG Golgi N linked glycosylation II sec Mnn2pC complex (PAS_chr4_0021_GLNG_Golgi_N_linked_glycosylation_II_sec_Mnn2pC_complex)
   0.2 GDP-D-mannose + PAS_chr4_0021_M8_GNG_G3 => 0.2 GDP + PAS_chr4_0021_M8_GNG_G4  (Golgi)

7167. PAS_chr4_0052_degradation_misfolding_c
   PAS_chr4_0052_misfolding => PAS_chr4_0052_subunit  (cytoplasm)

7168. r_PAS_chr4_0052_subunit_degradation
   546 H2O + 546 ATP + PAS_chr4_0052_subunit => 546 H+ + 546 Phosphate + 14 L-Glutamine + 19 L-Glutamate + 546 ADP + 13 L-Methionine + 25 L-Serine + 23 L-Alanine + 15 L-Aspartate + 33 Glycine + 20 L-Asparagine + 16 L-Arginine + 16 L-Tryptophan + 31 L-Phenylalanine + 20 L-Lysine + 22 L-Tyrosine + 30 L-Threonine + 4 L-Cysteine + 34 L-Leucine + 17 L-Histidine + 28 L-Valine + 16 L-Proline + 25 L-Isoleucine  (cytoplasm)

7169. PAS chr4 0052 M8 GLNG Golgi N linked glycosylation I sec Och1p complex (PAS_chr4_0052_GLNG_Golgi_N_linked_glycosylation_I_sec_Och1p_complex)
   3 GDP-D-mannose + PAS_chr4_0052_M8 => 3 GDP + PAS_chr4_0052_M8_GNG_G1  (Golgi)

7170. PAS chr4 0052 M8 GLNG Golgi N linked glycosylation II sec MPOLI complex (PAS_chr4_0052_GLNG_Golgi_N_linked_glycosylation_II_sec_MPOLI_complex)
   5.4 GDP-D-mannose + PAS_chr4_0052_M8_GNG_G1 => 5.4 GDP + PAS_chr4_0052_M8_GNG_G2  (Golgi)

7171. PAS chr4 0052 M8 GLNG Golgi N linked glycosylation III sec MPoLII complex (PAS_chr4_0052_GLNG_Golgi_N_linked_glycosylation_III_sec_MPoLII_complex)
   18 GDP-D-mannose + PAS_chr4_0052_M8_GNG_G2 => 18 GDP + PAS_chr4_0052_M8_GNG_G3  (Golgi)

7172. PAS chr4 0052 M8 GLNG Golgi N linked glycosylation II sec Mnn2pA complex (PAS_chr4_0052_GLNG_Golgi_N_linked_glycosylation_II_sec_Mnn2pA_complex)
   0.6 GDP-D-mannose + PAS_chr4_0052_M8_GNG_G3 => 0.6 GDP + PAS_chr4_0052_M8_GNG_G4  (Golgi)

7173. PAS_chr4_0052_M8_GNG_G4 Mature (PAS_chr4_0052_Mature)
   PAS_chr4_0052_M8_GNG_G4 => PAS_chr4_0052_M8_GNG_G4_mature  (Golgi)

7174. PAS chr4 0052 M8 GLNG Golgi N linked glycosylation II sec Mnn2pB complex (PAS_chr4_0052_GLNG_Golgi_N_linked_glycosylation_II_sec_Mnn2pB_complex)
   0.6 GDP-D-mannose + PAS_chr4_0052_M8_GNG_G3 => 0.6 GDP + PAS_chr4_0052_M8_GNG_G4  (Golgi)

7175. PAS chr4 0052 M8 GLNG Golgi N linked glycosylation II sec Mnn2pC complex (PAS_chr4_0052_GLNG_Golgi_N_linked_glycosylation_II_sec_Mnn2pC_complex)
   0.6 GDP-D-mannose + PAS_chr4_0052_M8_GNG_G3 => 0.6 GDP + PAS_chr4_0052_M8_GNG_G4  (Golgi)

7176. PAS chr4 0055 ERAD misfold sec Kar2p complex (PAS_chr4_0055_misfold_ERAD_sec_Kar2p_complex)
   14 ATP + 14 H2O + PAS_chr4_0055 => 14 ADP + 14 Phosphate + 14 H+ + PAS_chr4_0055_misf  (endoplasmic reticulum)

7177. PAS_chr4_0055_ERAD2B
   PAS_chr4_0055_misf => PAS_chr4_0055_misf_G1  (endoplasmic reticulum)

7178. PAS_chr4_0055_ER no real function3 (PAS_chr4_0055_ERAD3B)
   PAS_chr4_0055_misf_G1 => PAS_chr4_0055_misf_G2  (endoplasmic reticulum)

7179. PAS_chr4_0055_ER no real function4 (PAS_chr4_0055_ERAD4B)
   PAS_chr4_0055_misf_G2 => PAS_chr4_0055_misf_G3  (endoplasmic reticulum)

7180. PAS chr4 0055 GPImisfoldII (PAS_chr4_0055_ERAD5B)
   PAS_chr4_0055_misf_G3 => PAS_chr4_0055_misf_G4  (endoplasmic reticulum)

7181. PAS_chr4_0055_Survaliancecplx formation of misfoled protein_Yos9p_Hrd3p_Hrd1p_Usa1p_Der1p (PAS_chr4_0055_ERADL_sec_Ubc6p_Ubc7p_Yos9p_Hrd1p_Hrd3p_Der1p_Usa1p_complex)
   PAS_chr4_0055_misf_G4 => PAS_chr4_0055_misf_G5  (endoplasmic reticulum)

7182. PAS_chr4_0055_cycle_accumulation
   PAS_chr4_0055_misf => PAS_chr4_0055_misf2  (endoplasmic reticulum)

7183. PAS chr4 0055 cycle accumulation sec acc kar2p complex (PAS_chr4_0055_cycle_accumulation_sec_acc_Kar2p_complex)
   140 ATP + 140 H2O + PAS_chr4_0055_misf2 => 140 ADP + 140 Phosphate + 140 H+ + PAS_chr4_0055_misfolding_acc  (endoplasmic reticulum)

7184. PAS chr4 0055 ERAD sec Dsk2p Rad23p Uba1p complex (PAS_chr4_0055_ERAD7C_sec_Dsk2p_Rad23p_Uba1p_complex)
   PAS_chr4_0055_misf_G6 => PAS_chr4_0055_misfolding  (cytoplasm)

7185. PAS_chr4_0055_degradation_misfolding_c
   PAS_chr4_0055_misfolding => PAS_chr4_0055_subunit  (cytoplasm)

7186. r_PAS_chr4_0055_subunit_degradation
   700 H2O + 700 ATP + PAS_chr4_0055_subunit => 700 H+ + 700 Phosphate + 19 L-Glutamine + 23 L-Glutamate + 700 ADP + 13 L-Methionine + 51 L-Serine + 28 L-Alanine + 30 L-Aspartate + 31 Glycine + 31 L-Asparagine + 13 L-Arginine + 3 L-Tryptophan + 34 L-Phenylalanine + 55 L-Lysine + 14 L-Tyrosine + 24 L-Threonine + 4 L-Cysteine + 58 L-Leucine + 16 L-Histidine + 30 L-Valine + 25 L-Proline + 38 L-Isoleucine  (cytoplasm)

7187. PAS_chr4_0055_COPII_TransM_ERGL1B_sec_Sec12p_Sar1p_Sec23p_Sec24p_Bet1p_Bos1p_complex Pre budding complex forming for soluble proteins (PAS_chr4_0055_COPII_TransM_ERGL1B_sec_Sec12p_Sar1p_Sec23p_Sec24p_Bet1p_Bos1p_complex)
   H2O + GTP + PAS_chr4_0055 => Phosphate + H+ + GDP + PAS_chr4_0055_COP_coated  (endoplasmic reticulum)

7188. PAS_chr4_0055_COPII_TransM_ERGL1B_sec_Sec12p_Sar1p_Shl23p_Lst1p_Bet1p_Bos1p_complex Pre budding complex forming for soluble proteins (PAS_chr4_0055_COPII_TransM_ERGL1B_sec_Sec12p_Sar1p_Shl23p_Lst1p_Bet1p_Bos1p_complex)
   H2O + GTP + PAS_chr4_0055 => Phosphate + H+ + GDP + PAS_chr4_0055_COP_coated  (endoplasmic reticulum)

7189. PAS_chr4_0055 Mature (PAS_chr4_0055_Mature)
   PAS_chr4_0055 => PAS_chr4_0055_mature  (Golgi)

7190. PAS_chr4_0063_degradation_misfolding_c
   PAS_chr4_0063_misfolding => PAS_chr4_0063_subunit  (cytoplasm)

7191. r_PAS_chr4_0063_subunit_degradation
   596 H2O + 596 ATP + PAS_chr4_0063_subunit => 596 H+ + 596 Phosphate + 15 L-Glutamine + 13 L-Glutamate + 596 ADP + 16 L-Methionine + 20 L-Serine + 33 L-Alanine + 20 L-Aspartate + 30 Glycine + 14 L-Asparagine + 12 L-Arginine + 16 L-Tryptophan + 38 L-Phenylalanine + 24 L-Lysine + 37 L-Tyrosine + 27 L-Threonine + 10 L-Cysteine + 53 L-Leucine + 13 L-Histidine + 20 L-Valine + 23 L-Proline + 26 L-Isoleucine  (cytoplasm)

7192. PAS chr4 0063 M8 GLNG Golgi N linked glycosylation I sec Och1p complex (PAS_chr4_0063_GLNG_Golgi_N_linked_glycosylation_I_sec_Och1p_complex)
   GDP-D-mannose + PAS_chr4_0063_M8 => GDP + PAS_chr4_0063_M8_GNG_G1  (Golgi)

7193. PAS chr4 0063 M8 GLNG Golgi N linked glycosylation II sec MPOLI complex (PAS_chr4_0063_GLNG_Golgi_N_linked_glycosylation_II_sec_MPOLI_complex)
   1.8 GDP-D-mannose + PAS_chr4_0063_M8_GNG_G1 => 1.8 GDP + PAS_chr4_0063_M8_GNG_G2  (Golgi)

7194. PAS chr4 0063 M8 GLNG Golgi N linked glycosylation III sec MPoLII complex (PAS_chr4_0063_GLNG_Golgi_N_linked_glycosylation_III_sec_MPoLII_complex)
   6 GDP-D-mannose + PAS_chr4_0063_M8_GNG_G2 => 6 GDP + PAS_chr4_0063_M8_GNG_G3  (Golgi)

7195. PAS chr4 0063 M8 GLNG Golgi N linked glycosylation II sec Mnn2pA complex (PAS_chr4_0063_GLNG_Golgi_N_linked_glycosylation_II_sec_Mnn2pA_complex)
   0.2 GDP-D-mannose + PAS_chr4_0063_M8_GNG_G3 => 0.2 GDP + PAS_chr4_0063_M8_GNG_G4  (Golgi)

7196. PAS_chr4_0063_M8_GNG_G4 Mature (PAS_chr4_0063_Mature)
   PAS_chr4_0063_M8_GNG_G4 => PAS_chr4_0063_M8_GNG_G4_mature  (Golgi)

7197. PAS chr4 0063 M8 GLNG Golgi N linked glycosylation II sec Mnn2pB complex (PAS_chr4_0063_GLNG_Golgi_N_linked_glycosylation_II_sec_Mnn2pB_complex)
   0.2 GDP-D-mannose + PAS_chr4_0063_M8_GNG_G3 => 0.2 GDP + PAS_chr4_0063_M8_GNG_G4  (Golgi)

7198. PAS chr4 0063 M8 GLNG Golgi N linked glycosylation II sec Mnn2pC complex (PAS_chr4_0063_GLNG_Golgi_N_linked_glycosylation_II_sec_Mnn2pC_complex)
   0.2 GDP-D-mannose + PAS_chr4_0063_M8_GNG_G3 => 0.2 GDP + PAS_chr4_0063_M8_GNG_G4  (Golgi)

7199. PAS_chr4_0101 folding into m (PAS_chr4_0101_folding_m)
   PAS_chr4_0101_peptide => PAS_chr4_0101_folding  (mitochondrion)

7200. PAS_chr4_0101 Misfolding (PAS_chr4_0101_misfold_m)
   PAS_chr4_0101_folding => PAS_chr4_0101_misfolding  (mitochondrion)

7201. PAS_chr4_0101 Misfolding (PAS_chr4_0101_degradation_misfolding_m)
   PAS_chr4_0101_misfolding => PAS_chr4_0101_subunit  (mitochondrion)

7202. PAS_chr4_0111_degradation_misfolding_c
   PAS_chr4_0111_misfolding => PAS_chr4_0111_subunit  (cytoplasm)

7203. r_PAS_chr4_0111_subunit_degradation
   677 H2O + 677 ATP + PAS_chr4_0111_subunit => 677 H+ + 677 Phosphate + 12 L-Glutamine + 15 L-Glutamate + 677 ADP + 8 L-Methionine + 50 L-Serine + 36 L-Alanine + 12 L-Aspartate + 36 Glycine + 19 L-Asparagine + 22 L-Arginine + 6 L-Tryptophan + 42 L-Phenylalanine + 16 L-Lysine + 29 L-Tyrosine + 25 L-Threonine + 8 L-Cysteine + 67 L-Leucine + 9 L-Histidine + 41 L-Valine + 21 L-Proline + 48 L-Isoleucine  (cytoplasm)

7204. PAS chr4 0111 M8 GLNG Golgi N linked glycosylation I sec Och1p complex (PAS_chr4_0111_GLNG_Golgi_N_linked_glycosylation_I_sec_Och1p_complex)
   2 GDP-D-mannose + PAS_chr4_0111_M8 => 2 GDP + PAS_chr4_0111_M8_GNG_G1  (Golgi)

7205. PAS chr4 0111 M8 GLNG Golgi N linked glycosylation II sec MPOLI complex (PAS_chr4_0111_GLNG_Golgi_N_linked_glycosylation_II_sec_MPOLI_complex)
   3.6 GDP-D-mannose + PAS_chr4_0111_M8_GNG_G1 => 3.6 GDP + PAS_chr4_0111_M8_GNG_G2  (Golgi)

7206. PAS chr4 0111 M8 GLNG Golgi N linked glycosylation III sec MPoLII complex (PAS_chr4_0111_GLNG_Golgi_N_linked_glycosylation_III_sec_MPoLII_complex)
   12 GDP-D-mannose + PAS_chr4_0111_M8_GNG_G2 => 12 GDP + PAS_chr4_0111_M8_GNG_G3  (Golgi)

7207. PAS chr4 0111 M8 GLNG Golgi N linked glycosylation II sec Mnn2pA complex (PAS_chr4_0111_GLNG_Golgi_N_linked_glycosylation_II_sec_Mnn2pA_complex)
   0.4 GDP-D-mannose + PAS_chr4_0111_M8_GNG_G3 => 0.4 GDP + PAS_chr4_0111_M8_GNG_G4  (Golgi)

7208. PAS_chr4_0111_M8_GNG_G4 Mature (PAS_chr4_0111_Mature)
   PAS_chr4_0111_M8_GNG_G4 => PAS_chr4_0111_M8_GNG_G4_mature  (Golgi)

7209. PAS chr4 0111 M8 GLNG Golgi N linked glycosylation II sec Mnn2pB complex (PAS_chr4_0111_GLNG_Golgi_N_linked_glycosylation_II_sec_Mnn2pB_complex)
   0.4 GDP-D-mannose + PAS_chr4_0111_M8_GNG_G3 => 0.4 GDP + PAS_chr4_0111_M8_GNG_G4  (Golgi)

7210. PAS chr4 0111 M8 GLNG Golgi N linked glycosylation II sec Mnn2pC complex (PAS_chr4_0111_GLNG_Golgi_N_linked_glycosylation_II_sec_Mnn2pC_complex)
   0.4 GDP-D-mannose + PAS_chr4_0111_M8_GNG_G3 => 0.4 GDP + PAS_chr4_0111_M8_GNG_G4  (Golgi)

7211. PAS_chr4_0120 folding into m (PAS_chr4_0120_folding_m)
   PAS_chr4_0120_peptide => PAS_chr4_0120_folding  (mitochondrion)

7212. PAS_chr4_0120 Misfolding (PAS_chr4_0120_misfold_m)
   PAS_chr4_0120_folding => PAS_chr4_0120_misfolding  (mitochondrion)

7213. PAS_chr4_0120 Misfolding (PAS_chr4_0120_degradation_misfolding_m)
   PAS_chr4_0120_misfolding => PAS_chr4_0120_subunit  (mitochondrion)

7214. PAS_chr4_0122 folding into m (PAS_chr4_0122_folding_m)
   PAS_chr4_0122_peptide => PAS_chr4_0122_folding  (mitochondrion)

7215. PAS_chr4_0122 Misfolding (PAS_chr4_0122_misfold_m)
   PAS_chr4_0122_folding => PAS_chr4_0122_misfolding  (mitochondrion)

7216. PAS_chr4_0122 Misfolding (PAS_chr4_0122_degradation_misfolding_m)
   PAS_chr4_0122_misfolding => PAS_chr4_0122_subunit  (mitochondrion)

7217. PAS_chr4_0138 folding into m (PAS_chr4_0138_folding_m)
   PAS_chr4_0138_peptide => PAS_chr4_0138_folding  (mitochondrion)

7218. PAS_chr4_0138 Misfolding (PAS_chr4_0138_misfold_m)
   PAS_chr4_0138_folding => PAS_chr4_0138_misfolding  (mitochondrion)

7219. PAS_chr4_0138 Misfolding (PAS_chr4_0138_degradation_misfolding_m)
   PAS_chr4_0138_misfolding => PAS_chr4_0138_subunit  (mitochondrion)

7220. PAS_chr4_0142 folding into m (PAS_chr4_0142_folding_m)
   PAS_chr4_0142_peptide => PAS_chr4_0142_folding  (mitochondrion)

7221. PAS_chr4_0142 Misfolding (PAS_chr4_0142_misfold_m)
   PAS_chr4_0142_folding => PAS_chr4_0142_misfolding  (mitochondrion)

7222. PAS_chr4_0142 Misfolding (PAS_chr4_0142_degradation_misfolding_m)
   PAS_chr4_0142_misfolding => PAS_chr4_0142_subunit  (mitochondrion)

7223. PAS_chr4_0149_degradation_misfolding_c
   PAS_chr4_0149_misfolding => PAS_chr4_0149_subunit  (cytoplasm)

7224. r_PAS_chr4_0149_subunit_degradation
   332 H2O + 332 ATP + PAS_chr4_0149_subunit => 332 H+ + 332 Phosphate + 9 L-Glutamine + 15 L-Glutamate + 332 ADP + 7 L-Methionine + 13 L-Serine + 13 L-Alanine + 12 L-Aspartate + 19 Glycine + 16 L-Asparagine + 11 L-Arginine + L-Tryptophan + 11 L-Phenylalanine + 19 L-Lysine + 8 L-Tyrosine + 18 L-Threonine + 2 L-Cysteine + 26 L-Leucine + 2 L-Histidine + 17 L-Valine + 18 L-Proline + 20 L-Isoleucine  (cytoplasm)

7225. PAS chr4 0149 M8 GLNG Golgi N linked glycosylation I sec Och1p complex (PAS_chr4_0149_GLNG_Golgi_N_linked_glycosylation_I_sec_Och1p_complex)
   2 GDP-D-mannose + PAS_chr4_0149_M8 => 2 GDP + PAS_chr4_0149_M8_GNG_G1  (Golgi)

7226. PAS chr4 0149 M8 GLNG Golgi N linked glycosylation II sec MPOLI complex (PAS_chr4_0149_GLNG_Golgi_N_linked_glycosylation_II_sec_MPOLI_complex)
   3.6 GDP-D-mannose + PAS_chr4_0149_M8_GNG_G1 => 3.6 GDP + PAS_chr4_0149_M8_GNG_G2  (Golgi)

7227. PAS chr4 0149 M8 GLNG Golgi N linked glycosylation III sec MPoLII complex (PAS_chr4_0149_GLNG_Golgi_N_linked_glycosylation_III_sec_MPoLII_complex)
   12 GDP-D-mannose + PAS_chr4_0149_M8_GNG_G2 => 12 GDP + PAS_chr4_0149_M8_GNG_G3  (Golgi)

7228. PAS chr4 0149 M8 GLNG Golgi N linked glycosylation II sec Mnn2pA complex (PAS_chr4_0149_GLNG_Golgi_N_linked_glycosylation_II_sec_Mnn2pA_complex)
   0.4 GDP-D-mannose + PAS_chr4_0149_M8_GNG_G3 => 0.4 GDP + PAS_chr4_0149_M8_GNG_G4  (Golgi)

7229. PAS_chr4_0149_M8_GNG_G4 Mature (PAS_chr4_0149_Mature)
   PAS_chr4_0149_M8_GNG_G4 => PAS_chr4_0149_M8_GNG_G4_mature  (Golgi)

7230. PAS chr4 0149 M8 GLNG Golgi N linked glycosylation II sec Mnn2pB complex (PAS_chr4_0149_GLNG_Golgi_N_linked_glycosylation_II_sec_Mnn2pB_complex)
   0.4 GDP-D-mannose + PAS_chr4_0149_M8_GNG_G3 => 0.4 GDP + PAS_chr4_0149_M8_GNG_G4  (Golgi)

7231. PAS chr4 0149 M8 GLNG Golgi N linked glycosylation II sec Mnn2pC complex (PAS_chr4_0149_GLNG_Golgi_N_linked_glycosylation_II_sec_Mnn2pC_complex)
   0.4 GDP-D-mannose + PAS_chr4_0149_M8_GNG_G3 => 0.4 GDP + PAS_chr4_0149_M8_GNG_G4  (Golgi)

7232. PAS_chr4_0152 folding into p (PAS_chr4_0152_folding_p)
   PAS_chr4_0152_peptide => PAS_chr4_0152_folding  (peroxisome)